iHsaEC21_CLEAN_with_HMPV_VBOF (MSBIDynamics/HMPV-Host-VBOF): Exchange and demand reactions
Organism: an organism or community that the file does not name
83 reactions.

Boundary reactions, compartment l, leaves the system: protein-linked asparagine residue (N-glycosylation site).

Boundary reactions, nucleus, leaves the system: dCTP.

Boundary reactions, CCO-ER, leaves the system: Ethanolamine phosphate.

Boundary reactions, CCO-EXTRACELLULAR, both ways: 13-cis-retinoyl glucuronide; 2-Hydroxybutyrate; 3,4-Dihydroxyphenylethyleneglycol; 3',5'-Cyclic GMP; L-3-Amino-isobutanoate; 3-Methylimidazoleacetic acid; 4-Nitrophenol; 4-Nitrophenyl sulfate; heptaglutamyl folate (DHF); clupanodonic acid; R total 2 position; ADP; ADPribose 2'-phosphate; adrenic acid; Arachidic acid; ATP; Bilirubin beta-diglucuronide; Bilirubin monoglucuronide; cAMP; Creatine; cervonic acid, C22:6 n-3; docosa-4,7,10,13,16-pentaenoic acid (n-6); 7,8-Dihydrofolate; dihomo-gamma-linolenic acid (n-6); Dopamine 3-O-sulfate; eicosatetranoic acid; elaidic acid; Estrone 3-sulfate; D-Glucose; Hexadecenoate (n-C16:1); hexacosanoate (n-C26:0); heptadecanoate; IDP; IMP; keratan sulfate I; keratan sulfate I, degradation product 1; lignoceric acid; linoelaidic acid (all trans C18:2); lysophosphatidylcholine (homo sapiens); 3-mercaptolactate-cysteine disulfide; N-Acetyl-beta-D-glucosaminyl-1,2-alpha-D-mannosyl-1,3-(N-acetyl-beta-D-glucosaminyl-1,2-alpha-D-mannosyl-1,6)-(N-acetyl-beta-D-glucosaminyl-1,4)-beta-D-mannosyl-1,4-N-acetyl-beta-D-glucosaminyl-R; Nicotinamide adenine dinucleotide; Naphthalene; Norepinephrine; Sulfate derivative of norepinephrine; nervonic acid; Superoxide anion; octanoate (n-C8:0); naphthalene epoxide; Phosphatidylcholine (homo sapiens); alpha-N-Phenylacetyl-L-glutamine; Prostaglandin E2; Prostaglandin F2alpha; pentadecanoate; Retinoate; retinoyl glucuronide; PA6; L-sulfolactate; sphingosylphosphorylcholine (homo sapiens); Sphingosine 1-phosphate; stearidonic acid C18:4, n-3; tetracosahexaenoic acid, n-3; tetracosapentaenoic acid, n-3; tetracosapentaenoic acid, n-6; tetracosatetraenoic acid n-6; timnodonic acid C20:5, n-3; Triiodothyronine; Triiodothyronine sulfate; Tyramine O-sulfate; Urate; UTP; vaccenic acid; Vitamin D3; cholesterol ester; 7-alpha,24(S)-Dihydroxycholesterol; 7-alpha,25-Dihydroxycholesterol; L-histidine; L-Lysine; L-threonine; L-tryptophan.